blankName (saracardoso/Metabolic_Models): Amino sugar and nucleotide sugar metabolism
Organism: Homo sapiens
32 reactions and 31 genes.

- 2 chitin-component + H2O => chitobiose in the extracellular. MAR03986, encoded by CHIT1 or CHIA. PMID 17267599. MetaNetX MNXR105461. Closed in the default model.
- chitobiose + H2O => 2 N-acetylglucosamine in the lysosome. MAR03988 (EC 3.2.1.52), encoded by HEXB or HEXD or HEXA. PMID 10481922, 2423070, 6219664, 758959. KEGG R00022; MetaNetX MNXR100746, MNXR95628.
- H+ + UDP-glucuronate => CO2 + UDP-xylose in the endoplasmic reticulum. MAR04124 (EC 4.1.1.35), encoded by UXS1. PMID 11877387. KEGG R01384; MetaNetX MNXR105068.
- ATP + glucosamine => ADP + glucosamine-6-phosphate + H+ in the cytosol. MAR04494 (EC 2.7.1.1), encoded by GCK or HKDC1 or HK1 or HK2 or HK3. PMID 16906315, 7061426, 7150652, 8717435. KEGG R01961; MetaNetX MNXR100613. Closed in the default model.
- glucosamine-6-phosphate + H2O => fructose-6-phosphate + H+ + NH3 in the cytosol. MAR04299 (EC 3.5.99.6), encoded by GNPDA1 or GNPDA2. PMID 10481053, 12965206, 14484386, 7577655. KEGG R00765; MetaNetX MNXR99905.
- fructose-6-phosphate + glutamine => glucosamine-6-phosphate + glutamate in the cytosol. MAR04300 (EC 2.6.1.16), encoded by GFPT2 or GFPT1. PMID 10806197, 1247594. KEGG R00768; MetaNetX MNXR100107, MNXR106675. Closed in the default model.
- acetyl-CoA + glucosamine-6-phosphate => CoA + H+ + N-acetylglucosamine-6-phosphate in the cytosol. MAR04628 (EC 2.3.1.4), encoded by GNPNAT1. PMID 10777580, 13428743, 2390284. Rhea 10293, 10292; KEGG R02058; MetaNetX MNXR95248. Closed in the default model.
- H2O + N-acetylglucosamine-6-phosphate => acetate + glucosamine-6-phosphate in the cytosol. MAR04629 (EC 3.5.1.25), encoded by AMDHD2 or CEMP1. KEGG R02059; MetaNetX MNXR95528.
- N-acetylglucosamine-6-phosphate => N-acetylglucosamine-1-phosphate in the cytosol. MAR04631 (EC 5.4.2.3), encoded by PGM3. PMID 11004509, 1149741. KEGG R02086; MetaNetX MNXR95250.
- H+ + N-acetylglucosamine-1-phosphate + UTP => PPi + UDP-N-acetylglucosamine in the cytosol. MAR04158 (EC 2.7.7.23), encoded by UAP1 or UAP1L1. PMID 6303311. KEGG R00415; MetaNetX MNXR105033.
- UDP-N-acetyl-D-galactosamine <=> UDP-N-acetylglucosamine in the cytosol. MAR04159 (EC 5.1.3.7), encoded by GALE. PMID 11841944, 2820646, 656081. KEGG R00418; MetaNetX MNXR105026, MNXR105027.
- H2O + UDP-N-acetylglucosamine => H+ + N-acetyl-D-mannosamine + UDP in the cytosol. MAR04526 (EC 5.1.3.14), encoded by GNE. PMID 10431835, 15748884, 3740419, 4337336, 5063602, 5417402, 9305887, 9305888. KEGG R00414; MetaNetX MNXR105025. Closed in the default model.
- N-acetyl-D-mannosamine <=> N-acetylglucosamine in the cytosol. MAR04527 (EC 5.1.3.8), encoded by RENBP. PMID 10502668, 11098137, 3977862, 3995085, 6303311, 9990133. KEGG R01207; MetaNetX MNXR95247.
- ATP + N-acetylglucosamine => ADP + H+ + N-acetylglucosamine-6-phosphate in the cytosol. MAR04524 (EC 2.7.1.59), encoded by NAGK. PMID 10824116, 9523722. KEGG R01201; MetaNetX MNXR95249.
- ATP + N-acetyl-D-mannosamine => ADP + H+ + N-acetylmannosamine-6-phosphate in the cytosol. MAR04528 (EC 2.7.1.60), encoded by GNE. PMID 10431835, 6303311. KEGG R02705; MetaNetX MNXR95805.
- H2O + N-acetylmannosamine-6-phosphate + PEP => N-acetylneuraminate-9-phosphate + Pi in the cytosol. MAR04529 (EC 2.5.1.56, 2.5.1.57), encoded by NANS. PMID 10749855, 11886839, 3977862, 6093772. KEGG R04435; MetaNetX MNXR108888, MNXR95288.
- H2O + N-acetylneuraminate-9-phosphate => N-acetylneuraminate + Pi in the cytosol. MAR04530 (EC 3.1.3.29), encoded by NANP. PMID 16237198, 6093772, 6651781. KEGG R01805; MetaNetX MNXR107181, MNXR95290.
- H+ + N-acetylneuraminate + NADH + O2 => H2O + NAD+ + neungc in the cytosol. MAR04531 (EC 1.14.18.2), no gene assigned. PMID 11522391, 12192086. KEGG R01803; MetaNetX MNXR105335, MNXR107180.
- CMP-neuNGc + PPi <=> CTP + neungc in the cytosol. MAR04532 (EC 2.7.7.43), encoded by CMAS. PMID 1577759, 422125, 4288894, 4803836, 9689047. KEGG R04215; MetaNetX MNXR105365, MNXR108739.
- CTP + N-acetylneuraminate => CMP-N-acetylneuraminate + PPi in the cytosol. MAR08377 (EC 2.7.7.43), encoded by CMAS. KEGG R01117; MetaNetX MNXR95295.
- N-acetyl-D-mannosamine + pyruvate <=> N-acetylneuraminate in the cytosol. MAR08373, encoded by NPL. Rhea 23299, 23296; KEGG R01811; MetaNetX MNXR95296.
- H2O + UDP-N-acetylglucosamine => H+ + N-acetyl-D-mannosamine + UDP in the endoplasmic reticulum. MAR04525 (EC 5.1.3.14), encoded by GNE. PMID 10431835, 15748884, 3740419, 4337336, 5063602, 5417402, 9305887, 9305888. KEGG R00414; MetaNetX MNXR105025. Closed in the default model.
- CMP-neuNGc + H2O + NAD+ => CMP-N-acetylneuraminate + H+ + NADH + O2 in the cytosol. MAR04533 (EC 1.14.18.2), no gene assigned. PMID 11211935, 2249689, 8112313. KEGG R01115; MetaNetX MNXR105317, MNXR106831. Closed in the default model.
- CMP-neuNGc + H2O + NADP+ => CMP-N-acetylneuraminate + H+ + NADPH + O2 in the cytosol. MAR04534 (EC 1.14.18.2), no gene assigned. PMID 10052592, 1964451, 2249689. KEGG R01116; MetaNetX MNXR105318.
- CMP-N-acetylneuraminate + PPi <=> CTP + N-acetylneuraminate in the nucleus. MAR04536 (EC 2.7.7.43), encoded by CMAS. PMID 6084482, 9689047. KEGG R01117; MetaNetX MNXR95295.
- ATP + N-acetylgalactosamine => ADP + H+ + N-acetylgalactosamine-1-phosphate in the cytosol. MAR08366, no gene assigned. MetaNetX MNXR95241. Closed in the default model.
- H+ + N-acetylgalactosamine-1-phosphate + UTP => PPi + UDP-N-acetyl-D-galactosamine in the cytosol. MAR08368, no gene assigned. KEGG R10183; MetaNetX MNXR105031. Closed in the default model.
- ITP + N-acetylgalactosamine => H+ + IDP + N-acetylgalactosamine-1-phosphate in the cytosol. MAR08367, no gene assigned. MetaNetX MNXR95242. Closed in the default model.
- H2O + mannose-6-phosphate + PEP => 3-deoxy-D-glycero-D-galacto-2-nonulosonic acid-9-phosphate + Pi in the cytosol. MAR08371, encoded by NANS. MetaNetX MNXR95289.
- 3-deoxy-D-glycero-D-galacto-2-nonulosonic acid-9-phosphate + H2O => 3-deoxy-D-glycero-D-galacto-2-nonulosonic acid + Pi in the cytosol. MAR08372, no gene assigned. MetaNetX MNXR100931.
- chitin-component + H2O => N-acetylglucosamine in the cytosol. MAR08375 (EC 3.2.1.14), encoded by MANSC1 or CHI3L1 or CHIT1 or CHIA. KEGG R00022; MetaNetX MNXR96717. Closed in the default model.
- chitin-component + H2O => N-acetylglucosamine in the extracellular. MAR08376 (EC 3.2.1.14), encoded by CHIA. KEGG R00022; MetaNetX MNXR96731. Closed in the default model.

Genes: CHIT1, CHIA, HEXB, HEXD, HEXA, UXS1, UAP1, UAP1L1, GALE, GNPDA1, GNPDA2, GFPT2, GFPT1, GCK, HKDC1, HK1, HK2, HK3, NAGK, GNE, RENBP, NANS, NANP, CMAS, GNPNAT1, AMDHD2, CEMP1, PGM3, NPL, MANSC1, CHI3L1